metaCycRxns (SysBioChalmers/RAVEN): beta-D-glucuronide and D-glucuronate degradation
Organism: an organism or community that the file does not name
3 reactions.

1. beta-D-glucuronoside glucuronosohydrolase (BETA-GLUCURONID-RXN), EC 3.2.1.31
   Beta-D-Glucuronides + H2O -> Alcohols + Glucuronate

2. RXN-14693
   Glucuronate (D-Glucopyranuronate) <-> Glucuronate (CPD-15530)

3. D-glucuronate aldose-ketose-isomerase (GLUCUROISOM-RXN), EC 5.3.1.12
   Glucuronate <-> (2S,3S,4S)-2,3,4,6-tetrahydroxy-5-oxohexanoate